One subsystem of KBase model GCF_000189775.2, a genome-scale metabolic model of Thermoanaerobacterium xylanolyticum LX-11: 35 reactions and 51 genes.
The model file names no subsystems; reactions are grouped by the subsystem or pathway that their identifiers have in BiGG, VMH, KEGG or MetaCyc, so a group may be only a fragment of its pathway.

- H2O [cytosol] + ATP [cytosol] + Galactose [extracellular space] → ADP [cytosol] + Phosphate [cytosol] + H+ [cytosol] + Galactose [cytosol]. D-galactose transport via ABC system, encoded by THEXY_RS10250.
- H2O [cytosol] + ATP [cytosol] + Xylose [extracellular space] → ADP [cytosol] + Phosphate [cytosol] + H+ [cytosol] + Xylose [cytosol]. D-xylose transport via ABC system, encoded by THEXY_RS10255.
- H2O [cytosol] + ATP [cytosol] + Cbl [extracellular space] → ADP [cytosol] + Phosphate [cytosol] + H+ [cytosol] + Cbl [cytosol]. Cob(1)alamin transport via ABC system (EC 3.6.3.33), encoded by THEXY_RS09975 and THEXY_RS09985.
- L-Lysine [extracellular space] + H+ [extracellular space] + Cadaverine [cytosol] ⇌ L-Lysine [cytosol] + H+ [cytosol] + Cadaverine [extracellular space]. Lysine/Cadaverine antiporter, encoded by THEXY_RS03070.
- Phosphoenolpyruvate [cytosol] + GLUM [extracellular space] ⇌ Pyruvate [cytosol] + D-Glucosamine phosphate [cytosol]. D-glucosamine transport via PEP:Pyr PTS, encoded by THEXY_RS04990 and THEXY_RS01540.
- Phosphoenolpyruvate [cytosol] + D-Fructose [extracellular space] ⇌ Pyruvate [cytosol] + D-fructose-1-phosphate [cytosol]. D-fructose transport via PEP:Pyr PTS, encoded by THEXY_RS01535 and THEXY_RS11245 and THEXY_RS11240 and THEXY_RS04990 and THEXY_RS01530 and THEXY_RS01525 and THEXY_RS01540.
- Phosphoenolpyruvate [cytosol] + D-Mannitol [extracellular space] ⇌ Pyruvate [cytosol] + D-mannitol-1-phosphate [cytosol]. mannitol transport via PEP:Pyr PTS, encoded by THEXY_RS04990 and THEXY_RS04885 and THEXY_RS01540.
- Phosphoenolpyruvate [cytosol] + Maltose [extracellular space] ⇌ Pyruvate [cytosol] + maltose-6-phosphate [cytosol]. maltose transport via PEP:Pyr PTS, encoded by THEXY_RS04990 and THEXY_RS01540.
- Phosphoenolpyruvate [cytosol] + Sucrose [extracellular space] ⇌ Pyruvate [cytosol] + 6-Phosphosucrose [cytosol]. sucrose transport via PEP:Pyr PTS, encoded by THEXY_RS04990 and THEXY_RS01540.
- Phosphoenolpyruvate [cytosol] + Dulcose [extracellular space] ⇌ Pyruvate [cytosol] + Galactitol 1-phosphate [cytosol]. Galactitol transport via PEP:Pyr PTS, encoded by THEXY_RS04915 and THEXY_RS04925 and THEXY_RS04990 and THEXY_RS04930 and THEXY_RS01540.
- Phosphoenolpyruvate [cytosol] + N-Acetyl-D-glucosamine [extracellular space] ⇌ Pyruvate [cytosol] + N-Acetyl-D-glucosamine 6-phosphate [cytosol]. N-Acetyl-D-glucosamine transport via PEP:Pyr PTS, encoded by THEXY_RS04990 and THEXY_RS09805 and THEXY_RS01540.
- Phosphoenolpyruvate [cytosol] + Ursin [extracellular space] ⇌ Pyruvate [cytosol] + Arbutin-6P [cytosol]. arbutin transport via PEP:Pyr PTS, encoded by THEXY_RS04990 and THEXY_RS01540.
- Phosphoenolpyruvate [cytosol] + Sorbitol [extracellular space] ⇌ Pyruvate [cytosol] + Sorbitol 6-phosphate [cytosol]. D-sorbitol transport via PEP:Pyr PTS, encoded by THEXY_RS04990 and THEXY_RS01540.
- Phosphoenolpyruvate [cytosol] + D-Mannose [extracellular space] ⇌ Pyruvate [cytosol] + D-mannose-6-phosphate [cytosol]. D-mannose transport via PEP:Pyr PTS, encoded by THEXY_RS04120 or (THEXY_RS01540 and THEXY_RS04990 and THEXY_RS04110).
- D-Glucose [extracellular space] + Phosphoenolpyruvate [cytosol] ⇌ Pyruvate [cytosol] + D-glucose-6-phosphate [cytosol]. D-glucose transport via PEP:Pyr PTS, encoded by THEXY_RS09800 or (THEXY_RS04990 and THEXY_RS09800 and THEXY_RS01540).
- Phosphoenolpyruvate [cytosol] + TRHL [extracellular space] ⇌ Pyruvate [cytosol] + Trehalose 6-phosphate [cytosol]. trehalose transport via PEP:Pyr PTS, encoded by THEXY_RS04990 and THEXY_RS01540.
- H2O [cytosol] + ATP [cytosol] + L-Leucine [extracellular space] → ADP [cytosol] + Phosphate [cytosol] + H+ [cytosol] + L-Leucine [cytosol]. nonpolar-amino-acid-transporting ATPase (EC 3.6.3.22), encoded by THEXY_RS03565 or THEXY_RS03585 or THEXY_RS03575 or THEXY_RS03570 or THEXY_RS03580.
- L-Arginine [extracellular space] + Ornithine [cytosol] ⇌ L-Arginine [cytosol] + Ornithine [extracellular space]. arginine/ornithine antiporter, encoded by THEXY_RS00935.
- H2O [cytosol] + ATP [cytosol] + L-Methionine [extracellular space] → ADP [cytosol] + Phosphate [cytosol] + L-Methionine [cytosol] + H+ [cytosol]. nonpolar-amino-acid-transporting ATPase (EC 3.6.3.22), encoded by THEXY_RS03715 and THEXY_RS03720.
- H2O [cytosol] + ATP [cytosol] + ethanesulfonate [extracellular space] → ADP [cytosol] + Phosphate [cytosol] + H+ [cytosol] + ethanesulfonate [cytosol]. ethanesulfonate transport via ABC system, encoded by THEXY_RS02785.
- H2O [cytosol] + ATP [cytosol] + Taurine [extracellular space] → ADP [cytosol] + Phosphate [cytosol] + H+ [cytosol] + Taurine [cytosol]. ATP phosphohydrolase (taurine-importing) (EC 3.6.3.36, 3.A.1.17.-), encoded by THEXY_RS02785.
- H2O [cytosol] + ATP [cytosol] + D-Methionine [extracellular space] → ADP [cytosol] + Phosphate [cytosol] + H+ [cytosol] + D-Methionine [cytosol]. D-methionine transport via ABC system (EC 7.4.2.j), encoded by THEXY_RS03715 and THEXY_RS03720.
- H2O [cytosol] + ATP [cytosol] + L-Arabinose [extracellular space] → ADP [cytosol] + Phosphate [cytosol] + H+ [cytosol] + L-Arabinose [cytosol]. L-arabinose transport via ABC system, encoded by (THEXY_RS08490 and THEXY_RS08485 and THEXY_RS03200 and THEXY_RS04845 and THEXY_RS03210 and THEXY_RS04840 and THEXY_RS03205) or THEXY_RS02685 or THEXY_RS10245 or THEXY_RS10240.
- H2O [cytosol] + ATP [cytosol] + Amylotriose [extracellular space] → ADP [cytosol] + Phosphate [cytosol] + H+ [cytosol] + Amylotriose [cytosol]. ATP phosphohydrolase (disaccharide-importing) (EC 3.6.3.18), encoded by THEXY_RS04850 and THEXY_RS03225 and THEXY_RS11185 and THEXY_RS03230 and THEXY_RS03235.
- H2O [cytosol] + ATP [cytosol] + Maltose [extracellular space] → ADP [cytosol] + Phosphate [cytosol] + H+ [cytosol] + Maltose [cytosol]. Maltose-ABC transport (EC 3.6.3.18, 3.6.3.19, 3.A.1.1.-), encoded by (THEXY_RS08490 and THEXY_RS03200 and THEXY_RS04845 and THEXY_RS03205 and THEXY_RS03210 and THEXY_RS04840 and THEXY_RS08485) or THEXY_RS02685 or (THEXY_RS04850 and THEXY_RS03225 and THEXY_RS11185 and THEXY_RS03230 and THEXY_RS03235).
- H2O [cytosol] + ATP [cytosol] + Isethionate [extracellular space] → ADP [cytosol] + Phosphate [cytosol] + H+ [cytosol] + Isethionate [cytosol]. Isethionate transport via ABC system, encoded by THEXY_RS02785.
- H2O [cytosol] + ATP [cytosol] + butanesulfonate [extracellular space] → ADP [cytosol] + Phosphate [cytosol] + H+ [cytosol] + butanesulfonate [cytosol]. butanesulfonate transport via ABC system, encoded by THEXY_RS02785.
- Mn2+ [extracellular space] + H+ [extracellular space] → Mn2+ [cytosol] + H+ [cytosol]. manganese transport in via proton symport (EC 2.A.55.-.-), encoded by THEXY_RS12000 and THEXY_RS03155 and THEXY_RS03510 and THEXY_RS01135.
- H2O [cytosol] + ATP [cytosol] + D-Ribose [extracellular space] → ADP [cytosol] + Phosphate [cytosol] + H+ [cytosol] + D-Ribose [cytosol]. monosaccharide-transporting ATPase (EC 3.6.3.17), encoded by THEXY_RS02895 and THEXY_RS02890 and THEXY_RS02900.
- H2O [cytosol] + ATP [cytosol] + Sulfoacetate [extracellular space] → ADP [cytosol] + Phosphate [cytosol] + H+ [cytosol] + Sulfoacetate [cytosol]. sulfoacetate transport via ABC system, encoded by THEXY_RS02785.
- H2O [cytosol] + ATP [cytosol] + Maltohexaose [extracellular space] → ADP [cytosol] + Phosphate [cytosol] + H+ [cytosol] + Maltohexaose [cytosol]. maltohexaose transport via ABC system, encoded by THEXY_RS03230 or (THEXY_RS03235 and THEXY_RS11185 and THEXY_RS04850) or THEXY_RS03225.
- H2O [cytosol] + ATP [cytosol] + L-Isoleucine [extracellular space] → ADP [cytosol] + Phosphate [cytosol] + H+ [cytosol] + L-Isoleucine [cytosol]. nonpolar-amino-acid-transporting ATPase (EC 3.6.3.22), encoded by THEXY_RS03565 or THEXY_RS03585 or THEXY_RS03575 or THEXY_RS03570 or THEXY_RS03580.
- H2O [cytosol] + ATP [cytosol] + methanesulfonate [extracellular space] → ADP [cytosol] + Phosphate [cytosol] + H+ [cytosol] + methanesulfonate [cytosol]. methanesulfonate transport via ABC system, encoded by THEXY_RS02785.
- H2O [cytosol] + ATP [cytosol] + L-Valine [extracellular space] → ADP [cytosol] + Phosphate [cytosol] + H+ [cytosol] + L-Valine [cytosol]. nonpolar-amino-acid-transporting ATPase (EC 3.6.3.22), encoded by THEXY_RS03565 or THEXY_RS03585 or THEXY_RS03575 or THEXY_RS03570 or THEXY_RS03580.
- H2O [cytosol] + ATP [cytosol] + D-Glucose [extracellular space] → ADP [cytosol] + Phosphate [cytosol] + D-Glucose [cytosol] + H+ [cytosol]. D-Glucose-ABC transport (EC 7.5.2.-), encoded by (THEXY_RS08490 and THEXY_RS03200 and THEXY_RS04845 and THEXY_RS03205 and THEXY_RS03210 and THEXY_RS04840 and THEXY_RS08485) or THEXY_RS02685.

Subsystem: Transport, Inner Membrane